Nitrogen metabolism in Escherichia coli TW09109
Subsystem of AGORA2 Escherichia coli TW09109, a genome-scale metabolic model of Escherichia coli TW09109, version 2.01. It holds 6 reactions and 3 genes.

reaction | equation | compartment | EC | gene rule | PMID
carbamate hydro-lyase | Cyanate + H2O => Carbamate | cytosol | 4.2.1.104 | ECTW09109_RS22605 | -
carbamate hydro-lyase | Carbamate + 2 H+ <=> CO2 + Ammonium | cytosol | 4.2.1.104 | ECTW09109_RS22605 | -
Cyanate C-N-lyase | Cyanate + H+ + Bicarbonate <=> Carbamate + CO2 | cytosol | - | ECTW09109_RS22605 | -
nitric oxide dioxygenase | NADH + 2 Nitric oxide + 2 O2 => H+ + NAD+ + 2 Nitrate | cytosol | 1.14.12.17 | 1005520.3.3792_88.peg | -
nitric oxide dioxygenase | NADPH + 2 Nitric oxide + 2 O2 => H+ + NADP+ + 2 Nitrate | cytosol | 1.14.12.17 | 1005520.3.3792_88.peg | -
Ureidoglycolate hydrolase | H2O + 2 H+ + (-)-Ureidoglycolate => CO2 + glyoxylate + 2 Ammonium | cytosol | 3.5.3.19 | ECTW09109_RS20755 | -

Genes: ECTW09109_RS22605, 1005520.3.3792_88.peg, ECTW09109_RS20755